Nucleotide metabolism - Acidianus manzaensis
KEGG pathway aman01232
Organism: Acidianus manzaensis (Prokaryotes > Archaea > Thermoproteota > Acidianus)
Projected from a reference pathway through KEGG orthologs, so not all of it need apply to this organism.
Class: Pathway map

## Deoxyribonucleotide biosynthesis, ADP/GDP/CDP/UDP => dATP/dGTP/dCTP/dUTP (module M00053, complete in this genome)
Step 1: ADP => dADP. dADP + Thioredoxin disulfide + H2O <=> Thioredoxin + ADP (R02017, EC 1.17.4.1). Catalysed by ribonucleoside-diphosphate reductase alpha chain: B6F84_11365; ribonucleoside-diphosphate reductase beta chain: B6F84_12700.
Step 2: dADP <=> dATP. ATP + dADP <=> ADP + dATP (R01137, EC 2.7.4.6). Catalysed by nucleoside-diphosphate kinase: B6F84_07205.
Step 3: New starting compound: GDP => dGDP. dGDP + Thioredoxin disulfide + H2O <=> GDP + Thioredoxin (R02019, EC 1.17.4.1). Catalysed by ribonucleoside-diphosphate reductase alpha chain: B6F84_11365; ribonucleoside-diphosphate reductase beta chain: B6F84_12700.
Step 4: dGDP <=> dGTP. ATP + dGDP <=> ADP + dGTP (R01857, EC 2.7.4.6). Catalysed by nucleoside-diphosphate kinase: B6F84_07205.
Step 5: New starting compound: CDP => dCDP. dCDP + Thioredoxin disulfide + H2O <=> Thioredoxin + CDP (R02024, EC 1.17.4.1). Catalysed by ribonucleoside-diphosphate reductase alpha chain: B6F84_11365; ribonucleoside-diphosphate reductase beta chain: B6F84_12700.
Step 6: dCDP <=> dCTP. ATP + dCDP <=> ADP + dCTP (R02326, EC 2.7.4.6). Catalysed by nucleoside-diphosphate kinase: B6F84_07205.
Step 7: New starting compound: UDP <=> dUDP. dUDP + Thioredoxin disulfide + H2O <=> Thioredoxin + UDP (R02018, EC 1.17.4.1). Catalysed by ribonucleoside-diphosphate reductase alpha chain: B6F84_11365; ribonucleoside-diphosphate reductase beta chain: B6F84_12700.
Step 8: dUDP <=> dUTP. ATP + dUDP <=> ADP + dUTP (R02331, EC 2.7.4.6). Catalysed by nucleoside-diphosphate kinase: B6F84_07205.

## Pyrimidine ribonucleotide biosynthesis, UMP => UDP/UTP,CDP/CTP (module M00052, complete in this genome)
Step 1: UMP <=> UDP. ATP + UMP <=> ADP + UDP (R00158, EC 2.7.4.22). Catalysed by uridylate kinase: B6F84_11600.
Step 2: UDP <=> UTP. ATP + UDP <=> ADP + UTP (R00156, EC 2.7.4.6). Catalysed by nucleoside-diphosphate kinase: B6F84_07205.
Step 3: UTP => CTP. ATP + UTP + Ammonia <=> ADP + Orthophosphate + CTP (R00571, EC 6.3.4.2). Catalysed by CTP synthase: pyrG (B6F84_07980). Alternatively: ATP + UTP + L-Glutamine + H2O <=> ADP + Orthophosphate + CTP + L-Glutamate (R00573, EC 6.3.4.2). Catalysed by CTP synthase: pyrG.
Step 4: CTP <=> CDP. ATP + CDP <=> ADP + CTP (R00570, EC 2.7.4.6). Catalysed by nucleoside-diphosphate kinase: B6F84_07205.

## Adenine ribonucleotide biosynthesis, IMP => ADP,ATP (module M00049, complete in this genome)
Step 1: IMP => N6-(1,2-Dicarboxyethyl)-AMP. GTP + IMP + L-Aspartate <=> GDP + Orthophosphate + N6-(1,2-Dicarboxyethyl)-AMP (R01135, EC 6.3.4.4). Catalysed by adenylosuccinate synthase: B6F84_07280.
Step 2: N6-(1,2-Dicarboxyethyl)-AMP => AMP. N6-(1,2-Dicarboxyethyl)-AMP <=> Fumarate + AMP (R01083, EC 4.3.2.2). Catalysed by adenylosuccinate lyase: B6F84_07265.
Step 3: AMP <=> ADP. ATP + AMP <=> 2 ADP (R00127, EC 2.7.4.3). Catalysed by adenylate kinase: B6F84_07845; adenylate kinase: B6F84_08690.
Step 4: ADP <=> ATP. ATP + NDP <=> ADP + Nucleoside triphosphate (R00331, EC 2.7.4.6). Catalysed by nucleoside-diphosphate kinase: B6F84_07205.

## Pyrimidine deoxyribonucleotide biosynthesis, UDP => dTTP (module M00938, partly present)
Step 1: UDP <=> dUDP. Reaction R02018 (B6F84_11365, B6F84_12700), as in step 7 of module M00053.
Step 2: dUDP <=> dUTP. Reaction R02331 (B6F84_07205), as in step 8 of module M00053.
Step 3: dUTP => dUMP. Reaction R02100. No gene is listed for this step.
Step 4: dUMP => dTMP. 5,10-Methylenetetrahydrofolate + dUMP + NADPH + H+ <=> Tetrahydrofolate + dTMP + NADP+ (R06613, EC 2.1.1.148). Catalysed by thymidylate synthase (FAD): B6F84_10085.
Step 5: dTMP => dTDP. ATP + dTMP <=> ADP + dTDP (R02094, EC 2.7.4.9). Catalysed by dTMP kinase: B6F84_05950, B6F84_05955, B6F84_06325.
Step 6: dTDP <=> dTTP. ATP + dTDP <=> ADP + dTTP (R02093, EC 2.7.4.6). Catalysed by nucleoside-diphosphate kinase: B6F84_07205.

## Guanine ribonucleotide biosynthesis, IMP => GDP,GTP (module M00050, partly present)
Step 1: IMP => Xanthosine 5'-phosphate. Reaction R01130. No gene is listed for this step.
Step 2: Xanthosine 5'-phosphate => GMP. ATP + Xanthosine 5'-phosphate + Ammonia <=> AMP + Diphosphate + GMP (R01230, EC 6.3.5.2). Catalysed by GMP synthase (glutamine-hydrolysing): B6F84_01745, B6F84_09425. Alternatively: ATP + Xanthosine 5'-phosphate + L-Glutamine + H2O <=> AMP + Diphosphate + GMP + L-Glutamate (R01231, EC 6.3.5.2). Catalysed by GMP synthase (glutamine-hydrolysing): B6F84_01745, B6F84_09425.
Step 3: GMP <=> GDP. Reaction R00332. No gene is listed for this step.
Step 4: GDP <=> GTP. ATP + GDP <=> ADP + GTP (R00330, EC 2.7.4.6). Catalysed by nucleoside-diphosphate kinase: B6F84_07205.

## Further reactions
- Cytosine => Uracil. Cytosine + H2O <=> Uracil + Ammonia (R00974, EC 3.5.4.1). Catalysed by cytosine/creatinine deaminase: B6F84_04595, B6F84_04690, B6F84_04695, B6F84_04750.
- Uracil => UMP. UMP + Diphosphate <=> Uracil + 5-Phospho-alpha-D-ribose 1-diphosphate (R00966, EC 2.4.2.9). Catalysed by uracil phosphoribosyltransferase: B6F84_07220.
- CMP <=> CDP. ATP + CMP <=> ADP + CDP (R00512, EC 2.7.4.25). Catalysed by CMP/dCMP kinase: B6F84_07855.
- Cytidine => Uridine. Cytidine + H2O <=> Uridine + Ammonia (R01878, EC 3.5.4.5). Catalysed by cytidine deaminase: B6F84_07225.
- dUMP => dUDP. ATP + dUMP <=> ADP + dUDP (R02098, EC 2.7.4.9). Catalysed by dTMP kinase: B6F84_05950, B6F84_05955, B6F84_06325.
- dCMP <=> dCDP. ATP + dCMP <=> ADP + dCDP (R01665, EC 2.7.4.25). Catalysed by CMP/dCMP kinase: B6F84_07855.
- Deoxycytidine => Deoxyuridine. Deoxycytidine + H2O <=> Deoxyuridine + Ammonia (R02485, EC 3.5.4.5). Catalysed by cytidine deaminase: B6F84_07225.
- dCTP => dUTP. dCTP + H2O <=> dUTP + Ammonia (R02325, EC 3.5.4.13). Catalysed by dCTP deaminase: B6F84_03410, B6F84_08040.
- XTP => Xanthosine 5'-phosphate. XTP + H2O <=> Xanthosine 5'-phosphate + Diphosphate (R02720, EC 3.6.1.66). Catalysed by XTP/dITP diphosphohydrolase: B6F84_06920.
- dIDP <=> dITP. ATP + dIDP <=> ADP + dITP (R03530, EC 2.7.4.6). Catalysed by nucleoside-diphosphate kinase: B6F84_07205.
- dITP => 2'-Deoxyinosine 5'-phosphate. dITP + H2O <=> 2'-Deoxyinosine 5'-phosphate + Diphosphate (R03531, EC 3.6.1.66). Catalysed by XTP/dITP diphosphohydrolase: B6F84_06920.
- XTP => XDP. XTP + H2O <=> XDP + Orthophosphate (R12589, EC 3.6.1.73). Catalysed by inosine/xanthosine triphosphatase: B6F84_02560.
- ITP => IDP. ITP + H2O <=> IDP + Orthophosphate (R00719, EC 3.6.1.73). Catalysed by inosine/xanthosine triphosphatase: B6F84_02560.
- IDP <=> ITP. ATP + IDP <=> ADP + ITP (R00722, EC 2.7.4.6). Catalysed by nucleoside-diphosphate kinase: B6F84_07205.
- dAMP <=> dADP. ATP + dAMP <=> ADP + dADP (R01547, EC 2.7.4.3). Catalysed by adenylate kinase: B6F84_07845; adenylate kinase: B6F84_08690.

## Modules complete in this genome
- Adenine ribonucleotide biosynthesis, IMP => ADP,ATP (M00049)
- Pyrimidine ribonucleotide biosynthesis, UMP => UDP/UTP,CDP/CTP (M00052)
- Deoxyribonucleotide biosynthesis, ADP/GDP/CDP/UDP => dATP/dGTP/dCTP/dUTP (M00053)
